A KEGG organism pathway
Organism: Actinoplanes sp. SE50/110 (Prokaryotes > Bacteria > Actinomycetota > Actinoplanes)
Genes are placed on KEGG's reference pathway by orthology. The organism may not use every step.

Reaction sequence 1
Step 1: alpha-D-Glucose => alpha-D-Glucose 6-phosphate. ATP + alpha-D-Glucose <=> ADP + alpha-D-Glucose 6-phosphate (R01786, EC 2.7.1.2). Catalysed by glucokinase: ACPL_1674, glcK (ACPL_5114), ACPL_7998. Alternatively: Polyphosphate + alpha-D-Glucose <=> Polyphosphate + alpha-D-Glucose 6-phosphate (R02189, EC 2.7.1.63). Catalysed by polyphosphate glucokinase: ppgK (ACPL_5326), ppgK (ACPL_7040).
Step 2: alpha-D-Glucose 6-phosphate <=> D-Fructose 6-phosphate (R13199, EC 5.3.1.9). Catalysed by glucose-6-phosphate isomerase: pgi (ACPL_2978).
Step 3: D-Fructose 6-phosphate => D-Fructose 1,6-bisphosphate. ATP + D-Fructose 6-phosphate <=> ADP + D-Fructose 1,6-bisphosphate (R00756, EC 2.7.1.11). Catalysed by ATP-dependent phosphofructokinase / diphosphate-dependent phosphofructokinase: ACPL_1686.
Step 4: D-Fructose 1,6-bisphosphate <=> Glycerone phosphate + D-Glyceraldehyde 3-phosphate (R01068, EC 4.1.2.13). Catalysed by fructose-bisphosphate aldolase, class II: fbaA (ACPL_218).
Step 5: Glycerone phosphate <=> D-Glyceraldehyde 3-phosphate. D-Glyceraldehyde 3-phosphate <=> Glycerone phosphate (R01015, EC 5.3.1.1). Catalysed by triosephosphate isomerase (TIM): tpiA (ACPL_1856).
Step 6: D-Glyceraldehyde 3-phosphate <=> 3-Phospho-D-glyceroyl phosphate. D-Glyceraldehyde 3-phosphate + Orthophosphate + NAD+ <=> 3-Phospho-D-glyceroyl phosphate + NADH + H+ (R01061, EC 1.2.1.12). Catalysed by glyceraldehyde 3-phosphate dehydrogenase (phosphorylating): gapA (ACPL_1553), ACPL_1854, gap (ACPL_5368).
Step 7: 3-Phospho-D-glyceroyl phosphate <=> 3-Phospho-D-glycerate. ATP + 3-Phospho-D-glycerate <=> ADP + 3-Phospho-D-glyceroyl phosphate (R01512, EC 2.7.2.3). Catalysed by phosphoglycerate kinase: pgk (ACPL_1855).
Step 8: 3-Phospho-D-glycerate <=> 2-Phospho-D-glycerate. 2-Phospho-D-glycerate <=> 3-Phospho-D-glycerate (R01518, EC 5.4.2.11). Catalysed by 2,3-bisphosphoglycerate-dependent phosphoglycerate mutase: gpmA (ACPL_7881).
Step 9: 2-Phospho-D-glycerate <=> Phosphoenolpyruvate. 2-Phospho-D-glycerate <=> Phosphoenolpyruvate + H2O (R00658, EC 4.2.1.11). Catalysed by enolase 1/2/3: eno (ACPL_8220), eno (ACPL_933).
Step 10: Phosphoenolpyruvate => Pyruvate. ATP + Pyruvate <=> ADP + Phosphoenolpyruvate (R00200, EC 2.7.1.40). Catalysed by pyruvate kinase: pyk1 (ACPL_1815).

Reaction sequence 2
Step 1: Oxaloacetate => Phosphoenolpyruvate. GTP + Oxaloacetate <=> GDP + Phosphoenolpyruvate + CO2 (R00431, EC 4.1.1.32). Catalysed by phosphoenolpyruvate carboxykinase (GTP): pckG (ACPL_7711). Alternatively: ITP + Oxaloacetate <=> IDP + Phosphoenolpyruvate + CO2 (R00726, EC 4.1.1.32). Catalysed by phosphoenolpyruvate carboxykinase (GTP): pckG.
Step 2: Phosphoenolpyruvate <=> 2-Phospho-D-glycerate. Reaction R00658 (eno), as in step 9 of reaction sequence 1.
Step 3: 2-Phospho-D-glycerate <=> 3-Phospho-D-glycerate. Reaction R01518 (gpmA), as in step 8 of reaction sequence 1.
Step 4: 3-Phospho-D-glycerate <=> 3-Phospho-D-glyceroyl phosphate. Reaction R01512 (pgk), as in step 7 of reaction sequence 1.
Step 5: 3-Phospho-D-glyceroyl phosphate <=> D-Glyceraldehyde 3-phosphate. Reaction R01061 (gapA, ACPL_1854, gap), as in step 6 of reaction sequence 1.
Step 6: D-Glyceraldehyde 3-phosphate <=> Glycerone phosphate. Reaction R01015 (tpiA), as in step 5 of reaction sequence 1.
Step 7: Glycerone phosphate + D-Glyceraldehyde 3-phosphate <=> D-Fructose 1,6-bisphosphate. Reaction R01068 (fbaA), as in step 4 of reaction sequence 1.
Step 8: D-Fructose 1,6-bisphosphate => D-Fructose 6-phosphate. D-Fructose 1,6-bisphosphate + H2O <=> D-Fructose 6-phosphate + Orthophosphate (R00762, EC 3.1.3.11). Catalysed by fructose-1,6-bisphosphatase II: glpX (ACPL_7704).

Reaction sequence 3
Step 1: Pyruvate + Thiamin diphosphate => 2-(alpha-Hydroxyethyl)thiamine diphosphate. Pyruvate + Thiamin diphosphate <=> 2-(alpha-Hydroxyethyl)thiamine diphosphate + CO2 (R00014, EC 1.2.4.1). Catalysed by pyruvate dehydrogenase E1 component: aceE (ACPL_1531), ACPL_4513.
Step 2: 2-(alpha-Hydroxyethyl)thiamine diphosphate + Enzyme N6-(lipoyl)lysine <=> [Dihydrolipoyllysine-residue acetyltransferase] S-acetyldihydrolipoyllysine + Thiamin diphosphate (R03270, EC 1.2.4.1). Catalysed by pyruvate dehydrogenase E1 component: aceE, ACPL_4513.
Step 3: [Dihydrolipoyllysine-residue acetyltransferase] S-acetyldihydrolipoyllysine <=> Acetyl-CoA + Enzyme N6-(dihydrolipoyl)lysine. Acetyl-CoA + Enzyme N6-(dihydrolipoyl)lysine <=> CoA + [Dihydrolipoyllysine-residue acetyltransferase] S-acetyldihydrolipoyllysine (R02569, EC 2.3.1.12). Catalysed by pyruvate dehydrogenase E2 component (dihydrolipoyllysine-residue acetyltransferase): sucB (ACPL_1616), ACPL_1617.
  Alternative to steps 1-3: Pyruvate => Acetyl-CoA. Pyruvate + CoA + NAD+ <=> Acetyl-CoA + CO2 + NADH + H+ (R00209, EC 1.2.1.104). Catalysed by pyruvate dehydrogenase E1 component: aceE, ACPL_4513; dihydrolipoyl dehydrogenase: lpdA (ACPL_1618), lpd (ACPL_2053); pyruvate dehydrogenase E2 component (dihydrolipoyllysine-residue acetyltransferase): sucB, ACPL_1617. Alternatively: 2 Reduced ferredoxin + Acetyl-CoA + CO2 + 2 H+ <=> 2 Oxidized ferredoxin + Pyruvate + CoA (R01196, EC 1.2.7.11). Catalysed by 2-oxoglutarate/2-oxoacid ferredoxin oxidoreductase subunit alpha: porA (ACPL_7852); 2-oxoglutarate/2-oxoacid ferredoxin oxidoreductase subunit beta: ACPL_7853.
Step 4: Enzyme N6-(dihydrolipoyl)lysine <=> Enzyme N6-(lipoyl)lysine. Enzyme N6-(dihydrolipoyl)lysine + NAD+ <=> Enzyme N6-(lipoyl)lysine + NADH + H+ (R07618, EC 1.8.1.4). Catalysed by dihydrolipoyl dehydrogenase: lpdA, lpd.

Further reactions
  alpha-D-Glucose <=> beta-D-Glucose (R01602, EC 5.1.3.3). Catalysed by aldose 1-epimerase: galM (ACPL_4936), yihR (ACPL_552).
  beta-D-Glucose => beta-D-Glucose 6-phosphate. ATP + beta-D-Glucose <=> ADP + beta-D-Glucose 6-phosphate (R01600, EC 2.7.1.2). Catalysed by glucokinase: ACPL_1674, glcK, ACPL_7998.
  beta-D-Glucose => beta-D-Glucose 6-phosphate. Polyphosphate + beta-D-Glucose <=> Polyphosphate + beta-D-Glucose 6-phosphate (R02187, EC 2.7.1.63). Catalysed by polyphosphate glucokinase: ppgK.
  alpha-D-Glucose 6-phosphate <=> beta-D-Glucose 6-phosphate (R02739, EC 5.3.1.9). Catalysed by glucose-6-phosphate isomerase: pgi.
  alpha-D-Glucose 6-phosphate <=> beta-D-Fructose 6-phosphate (R02740, EC 5.3.1.9). Catalysed by glucose-6-phosphate isomerase: pgi.
  D-Fructose 6-phosphate <=> D-Fructose 1,6-bisphosphate. Diphosphate + D-Fructose 6-phosphate <=> Orthophosphate + D-Fructose 1,6-bisphosphate (R00764, EC 2.7.1.90). Catalysed by ATP-dependent phosphofructokinase / diphosphate-dependent phosphofructokinase: ACPL_1686.
  Pyruvate <=> Phosphoenolpyruvate. ATP + Pyruvate + Orthophosphate <=> AMP + Phosphoenolpyruvate + Diphosphate (R00206, EC 2.7.9.1). Catalysed by pyruvate, orthophosphate dikinase: ppdK (ACPL_3075).
  Acetate => Acetyl-CoA. ATP + Acetate + CoA <=> AMP + Diphosphate + Acetyl-CoA (R00235, EC 6.2.1.1). Catalysed by acetyl-CoA synthetase: acs (ACPL_473), ACPL_7032.
  Acetaldehyde <=> Acetate. Acetaldehyde + NAD+ + H2O <=> Acetate + NADH + H+ (R00710, EC 1.2.1.3). Catalysed by aldehyde dehydrogenase (NAD+): ACPL_7671, ACPL_7755.
  Acetaldehyde <=> Acetate. Acetaldehyde + NADP+ + H2O <=> Acetate + NADPH + H+ (R00711, EC 1.2.1.-). Catalysed by aldehyde dehydrogenase: ald1 (ACPL_1056).
  Ethanol <=> Acetaldehyde. Ethanol + NADP+ <=> Acetaldehyde + NADPH + H+ (R00746, EC 1.1.1.2). Catalysed by alcohol dehydrogenase (NADP+): adhA (ACPL_4766).
  D-Glucose 1-phosphate <=> alpha-D-Glucose 6-phosphate (R00959, EC 5.4.2.2). Catalysed by phosphoglucomutase: pgmA (ACPL_2870).
  Salicin 6-phosphate => beta-D-Glucose 6-phosphate. Salicin 6-phosphate + H2O <=> Salicyl alcohol + beta-D-Glucose 6-phosphate (R05134, EC 3.2.1.86). Catalysed by 6-phospho-beta-glucosidase: ACPL_2155, bglY (ACPL_5403).
  Arbutin 6-phosphate => beta-D-Glucose 6-phosphate. Arbutin 6-phosphate + H2O <=> Hydroquinone + beta-D-Glucose 6-phosphate (R05133, EC 3.2.1.86). Catalysed by 6-phospho-beta-glucosidase: ACPL_2155, bglY.

Compounds on the reference map, across all species
Pyruvate; Acetyl-CoA; D-Glucose; Acetate; Oxaloacetate; Thiamin diphosphate; Phosphoenolpyruvate; Acetaldehyde; D-Fructose 6-phosphate; D-Glucose 1-phosphate; Glycerone phosphate; D-Glyceraldehyde 3-phosphate; (S)-Lactate; 3-Phospho-D-glycerate; beta-D-Glucose; 3-Phospho-D-glyceroyl phosphate; alpha-D-Glucose; D-Fructose 1,6-bisphosphate; Ethanol; 2-Phospho-D-glycerate; alpha-D-Glucose 6-phosphate; 2,3-Bisphospho-D-glycerate; beta-D-Glucose 6-phosphate; Salicin; 2-(alpha-Hydroxyethyl)thiamine diphosphate; Arbutin; Arbutin 6-phosphate; Salicin 6-phosphate; Enzyme N6-(lipoyl)lysine; Enzyme N6-(dihydrolipoyl)lysine; [Dihydrolipoyllysine-residue acetyltransferase] S-acetyldihydrolipoyllysine

Name of this pathway: Glycolysis / Gluconeogenesis - Actinoplanes sp. SE50/110
KEGG pathway ase00010
Class: Metabolism > Carbohydrate metabolism

Glycolysis is the process of converting glucose into pyruvate and generating small amounts of ATP (energy) and NADH (reducing power). It is a central pathway that produces important precursor metabolites: six-carbon compounds of glucose-6P and fructose-6P and three-carbon compounds of glycerone-P, glyceraldehyde-3P, glycerate-3P, phosphoenolpyruvate, and pyruvate. Acetyl-CoA, another important precursor metabolite, is produced by oxidative decarboxylation of pyruvate. When the enzyme genes of this pathway are examined in completely sequenced genomes, the reaction steps of three-carbon compounds from glycerone-P to pyruvate form a conserved core module, which is found in almost all organisms and which sometimes contains operon structures in bacterial genomes. Gluconeogenesis is a synthesis pathway of glucose from noncarbohydrate precursors. It is essentially a reversal of glycolysis with minor variations of alternative paths.

Modules complete in this genome
  Glycolysis, core module involving three-carbon compounds (M00002)
  Gluconeogenesis, oxaloacetate => fructose-6P (M00003)
  Glycolysis (Embden-Meyerhof pathway), glucose => pyruvate (M00001)
  Pyruvate oxidation, pyruvate => acetyl-CoA (M00307)

Related pathways
  Citrate cycle (TCA cycle); Pentose phosphate pathway; Starch and sucrose metabolism; Pyruvate metabolism; Propanoate metabolism; Carbon fixation by Calvin cycle
